One subsystem of KBase model GCF_000010125.1, a genome-scale metabolic model of Staphylococcus saprophyticus subsp. saprophyticus ATCC 15305 = NCTC 7292: 87 reactions and 16 genes.
The model file names no subsystems; reactions are grouped by the subsystem or pathway that their identifiers have in BiGG, VMH, KEGG or MetaCyc, so a group may be only a fragment of its pathway.

- H2O + 1-Acyl-sn-glycero-3-phosphoethanolamine hexadec-9-enoyl <=> H+ + Glycerophosphoethanolamine + hexadecenoate in the cytosol. Lysophospholipase L1 (2-acylglycerophosphoethanolamine, n-C16:1) (periplasm) (EC 3.1.1.5), encoded by SSP_RS09495 and SSP_RS05135 and SSP_RS07395.
- H2O + 2-Acyl-sn-glycero-3-phosphoethanolamine dodecanoyl <=> H+ + Glycerophosphoethanolamine + ddca in the cytosol. Lysophospholipase L2 (2-acylglycerophosphoethanolamine, n-C12:0) (EC 3.1.1.5), encoded by SSP_RS09495 and SSP_RS05135 and SSP_RS07395.
- H2O + L-2-Lysophosphatidylethanolamine <=> H+ + Glycerophosphoethanolamine + octadecenoate in the cytosol. Lysophospholipase L1 (2-acylglycerophosphoethanolamine, n-C18:1) (periplasm) (EC 3.1.1.5), encoded by SSP_RS09495 and SSP_RS05135 and SSP_RS07395.
- H2O + 2-Acyl-sn-glycero-3-phosphoethanolamine (n-C16:0) <=> H+ + Palmitate + Glycerophosphoethanolamine in the cytosol. Lysophospholipase L2 (2-acylglycerophosphoethanolamine, n-C16:0) (EC 3.1.1.5), encoded by SSP_RS09495 and SSP_RS05135 and SSP_RS07395.
- H2O + 1-hexadecanoyl-sn-glycerol 3-phosphate <=> 2 H+ + Glycerol-3-phosphate + Palmitate in the cytosol. Lysophospholipase L1 (2-acylglycerophosphotidate, n-C16:0) (periplasm) (EC 3.1.1.5), encoded by SSP_RS09495 and SSP_RS05135 and SSP_RS07395.
- H2O + 2-dodecanoyl-sn-glycerol 3-phosphate <=> 2 H+ + Glycerol-3-phosphate + ddca in the cytosol. Lysophospholipase L2 (2-acylglycerophosphotidate, n-C12:0) (EC 3.1.1.5), encoded by SSP_RS09495 and SSP_RS05135 and SSP_RS07395.
- H2O + 1-dodecanoyl-sn-glycerol 3-phosphate <=> H+ + Glycerol-3-phosphate + ddca in the cytosol. Lysophospholipase L1 (2-acylglycerophosphotidate, n-C12:0) (periplasm) (EC 3.1.1.5), encoded by SSP_RS09495 and SSP_RS05135 and SSP_RS07395.
- H2O + 2-octadec-11-enoyl-sn-glycerol 3-phosphate <=> 2 H+ + Glycerol-3-phosphate + octadecenoate in the cytosol. Lysophospholipase L2 (2-acylglycerophosphotidate, n-C18:1) (EC 3.1.1.5), encoded by SSP_RS09495 and SSP_RS05135 and SSP_RS07395.
- H2O + 1-octadec-11-enoyl-sn-glycerol 3-phosphate <=> 2 H+ + Glycerol-3-phosphate + octadecenoate in the cytosol. Lysophospholipase L1 (2-acylglycerophosphotidate, n-C18:1) (periplasm) (EC 3.1.1.5), encoded by SSP_RS09495 and SSP_RS05135 and SSP_RS07395.
- NADP + Glycerol-3-phosphate <=> NADPH + H+ + Glycerone-phosphate in the cytosol. sn-Glycerol-3-phosphate:NADP+ 2-oxidoreductase (EC 1.1.1.94), encoded by SSP_RS06475. KEGG R00844.
- NAD + Glycerol-3-phosphate <=> NADH + H+ + Glycerone-phosphate in the cytosol. sn-Glycerol-3-phosphate:NAD+ 2-oxidoreductase (EC 1.1.1.8, 1.1.1.94), encoded by SSP_RS06475. KEGG R00842.
- FAD + H+ + Glycerol-3-phosphate <=> Glycerone-phosphate + FADH2 in the cytosol. sn-Glycerol-3-phosphate:(acceptor) 2-oxidoreductase (EC 1.1.5.3, 1.1.99.5), encoded by SSP_RS07400. KEGG R00848.
- H+ + Glycerol-3-phosphate + Octadecanoyl-ACP => ACP + 1-octadecanoyl-sn-glycerol 3-phosphate in the cytosol. glycerol-3-phosphate acyltransferase (C18:0) (EC 2.3.1.15), encoded by plsY [SSP_RS07130] and plsX [SSP_RS07800].
- H2O + 1-octadecanoyl-sn-glycerol 3-phosphate <=> H+ + Glycerol-3-phosphate + ocdca in the cytosol. Lysophospholipase L1 (2-acylglycerophosphotidate, n-C18:0) (periplasm) (EC 3.1.1.5), encoded by SSP_RS09495 and SSP_RS05135 and SSP_RS07395.
- Glycerol-3-phosphate + CDP-1,2-dihexadecanoylglycerol <=> CMP + Phosphatidylglycerophosphate dihexadecanoyl in the cytosol. Phosphatidylglycerol synthase (n-C16:0) (EC 2.7.8.5), encoded by pgsA [SSP_RS07510].
- Glycerol-3-phosphate + CDP-1,2-dioctadec-11-enoylglycerol <=> CMP + Phosphatidylglycerophosphate dioctadec-11-enoyl in the cytosol. Phosphatidylglycerol synthase (n-C18:1) (EC 2.7.8.5), encoded by pgsA [SSP_RS07510].
- H2O + 2-octadecanoyl-sn-glycerol 3-phosphate <=> 2 H+ + Glycerol-3-phosphate + ocdca in the cytosol. Lysophospholipase L2 (2-acylglycerophosphotidate, n-C18:0) (EC 3.1.1.5), encoded by SSP_RS09495 and SSP_RS05135 and SSP_RS07395.
- H2O + 2-hexadec-9-enoyl-sn-glycerol 3-phosphate <=> 2 H+ + Glycerol-3-phosphate + hexadecenoate in the cytosol. Lysophospholipase L2 (2-acylglycerophosphotidate, n-C16:1) (EC 3.1.1.5), encoded by SSP_RS09495 and SSP_RS05135 and SSP_RS07395.
- Glycerol-3-phosphate + Dodecanoyl-ACP => ACP + 1-dodecanoyl-sn-glycerol 3-phosphate in the cytosol. glycerol-3-phosphate acyltransferase (C12:0) (EC 2.3.1.15), encoded by plsY [SSP_RS07130] and plsX [SSP_RS07800].
- H+ + Dodecanoyl-ACP + 1-dodecanoyl-sn-glycerol 3-phosphate => ACP + 1,2-didodecanoyl-sn-glycerol 3-phosphate in the cytosol. 1-tetradecanoyl-sn-glycerol 3-phosphate O-acyltransferase (n-C12:0) (EC 2.3.1.51), encoded by SSP_RS05310.
- CTP + 1,2-didodecanoyl-sn-glycerol 3-phosphate <=> PPi + H+ + CDP-1,2-didodecanoylglycerol in the cytosol. CDP-diacylglycerol synthetase (n-C12:0) (EC 2.7.7.41), encoded by SSP_RS07635.
- Glycerol-3-phosphate + CDP-1,2-didodecanoylglycerol <=> CMP + Phosphatidylglycerophosphate didodecanoyl in the cytosol. Phosphatidylglycerol synthase (n-C12:0) (EC 2.7.8.5), encoded by pgsA [SSP_RS07510].
- ATP + 1,2-Diacyl-sn-glycerol didodecanoyl <=> ADP + 1,2-didodecanoyl-sn-glycerol 3-phosphate in the cytosol. diacylglycerol kinase (n-C12:0) (EC 2.7.1.107), encoded by SSP_RS06040.
- Glycerol-3-phosphate + CDP-1,2-dioctadecanoylglycerol <=> CMP + Phosphatidylglycerophosphate dioctadecanoyl in the cytosol. Phosphatidylglycerol synthase (n-C18:0) (EC 2.7.8.5), encoded by pgsA [SSP_RS07510].
- H2O + Phosphatidylglycerophosphate dioctadecanoyl => Phosphate + H+ + Phosphatidylglycerol dioctadecanoyl in the cytosol. phosphatidylglycerol phosphate phosphatase (n-C18:0) (EC 3.1.3.27), no gene assigned.
- H2O + 2-hexadecanoyl-sn-glycerol 3-phosphate <=> 2 H+ + Glycerol-3-phosphate + Palmitate in the cytosol. Lysophospholipase L2 (2-acylglycerophosphotidate, n-C16:0) (EC 3.1.1.5), encoded by SSP_RS09495 and SSP_RS05135 and SSP_RS07395.
- Glycerol-3-phosphate + Myristoyl-ACP => ACP + 1-tetradecanoyl-sn-glycerol 3-phosphate in the cytosol. glycerol-3-phosphate acyltransferase (C14:0) (EC 2.3.1.15), encoded by plsY [SSP_RS07130] and plsX [SSP_RS07800].
- H+ + Myristoyl-ACP + 1-tetradecanoyl-sn-glycerol 3-phosphate => ACP + 1,2-ditetradecanoyl-sn-glycerol 3-phosphate in the cytosol. 1-tetradecanoyl-sn-glycerol 3-phosphate O-acyltransferase (n-C14:0) (EC 2.3.1.51), encoded by SSP_RS05310.
- CTP + 1,2-ditetradecanoyl-sn-glycerol 3-phosphate <=> PPi + H+ + CDP-1,2-ditetradecanoylglycerol in the cytosol. CDP-diacylglycerol synthetase (n-C14:0) (EC 2.7.7.41), encoded by SSP_RS07635.
- Glycerol-3-phosphate + CDP-1,2-ditetradecanoylglycerol <=> CMP + Phosphatidylglycerophosphate ditetradecanoyl in the cytosol. Phosphatidylglycerol synthase (n-C14:0) (EC 2.7.8.5), encoded by pgsA [SSP_RS07510].
- ATP + 1,2-Diacyl-sn-glycerol ditetradecanoyl <=> ADP + 1,2-ditetradecanoyl-sn-glycerol 3-phosphate in the cytosol. diacylglycerol kinase (n-C14:0) (EC 2.7.1.107), encoded by SSP_RS06040.
- H2O + 1-tetradecanoyl-sn-glycerol 3-phosphate <=> H+ + Glycerol-3-phosphate + Myristic acid in the cytosol. Lysophospholipase L1 (2-acylglycerophosphotidate, n-C14:0) (periplasm) (EC 3.1.1.5), encoded by SSP_RS09495 and SSP_RS05135 and SSP_RS07395.
- 2 H+ + Glycerol-3-phosphate + Octadecenoyl-ACP => ACP + 1-octadec-11-enoyl-sn-glycerol 3-phosphate in the cytosol. glycerol-3-phosphate acyltransferase (C18:1) (EC 2.3.1.15), encoded by plsY [SSP_RS07130] and plsX [SSP_RS07800].
- H+ + Octadecenoyl-ACP + 1-octadec-11-enoyl-sn-glycerol 3-phosphate => ACP + 1,2-dioctadec-11-enoyl-sn-glycerol 3-phosphate in the cytosol. 1-octadec-7-enoyl-sn-glycerol 3-phosphate O-acyltransferase (n-C18:1) (EC 2.3.1.51), encoded by SSP_RS05310.
- ATP + 1,2-Diacyl-sn-glycerol dioctadec-11-enoyl <=> ADP + 1,2-dioctadec-11-enoyl-sn-glycerol 3-phosphate in the cytosol. diacylglycerol kinase (n-C18:1) (EC 2.7.1.107), encoded by SSP_RS06040.
- CTP + 1,2-dioctadec-11-enoyl-sn-glycerol 3-phosphate <=> PPi + H+ + CDP-1,2-dioctadec-11-enoylglycerol in the cytosol. CDP-diacylglycerol synthetase (n-C18:1) (EC 2.7.7.41), encoded by SSP_RS07635.
- Glycerol-3-phosphate + CDP-1,2-ditetradec-7-enoylglycerol <=> CMP + Phosphatidylglycerophosphate ditetradec-7-enoyl in the cytosol. Phosphatidylglycerol synthase (n-C14:1) (EC 2.7.8.5), encoded by pgsA [SSP_RS07510].
- CTP + Glycerol-3-phosphate <=> PPi + CDPglycerol in the cytosol. CTP:sn-glycerol-3-phosphate cytidylyltransferase (EC 2.7.7.39), encoded by tagD [SSP_RS10400]. KEGG R00856.
- H2O + 2-tetradecanoyl-sn-glycerol 3-phosphate <=> 2 H+ + Glycerol-3-phosphate + Myristic acid in the cytosol. Lysophospholipase L2 (2-acylglycerophosphotidate, n-C14:0) (EC 3.1.1.5), encoded by SSP_RS09495 and SSP_RS05135 and SSP_RS07395.
- 2 H+ + Glycerol-3-phosphate + Tetradecenoyl-ACP => ACP + 1-tetradec-7-enoyl-sn-glycerol 3-phosphate in the cytosol. glycerol-3-phosphate acyltransferase (C14:1) (EC 2.3.1.15), encoded by plsY [SSP_RS07130] and plsX [SSP_RS07800].
- H2O + 1-tetradec-7-enoyl-sn-glycerol 3-phosphate => 2 H+ + Glycerol-3-phosphate + tetradecenoate in the cytosol. Lysophospholipase L1 (2-acylglycerophosphotidate, n-C14:1) (periplasm) (EC 3.1.1.5), encoded by SSP_RS09495 and SSP_RS05135 and SSP_RS07395.
- 2 H+ + Glycerol-3-phosphate + Hexadecenoyl-ACP => ACP + 1-hexadec-9-enoyl-sn-glycerol 3-phosphate in the cytosol. glycerol-3-phosphate acyltransferase (C16:1) (EC 2.3.1.15), encoded by plsY [SSP_RS07130] and plsX [SSP_RS07800].
- H+ + Hexadecenoyl-ACP + 1-hexadec-9-enoyl-sn-glycerol 3-phosphate => ACP + 1,2-dihexadec-9-enoyl-sn-glycerol 3-phosphate in the cytosol. 1-hexadec-7-enoyl-sn-glycerol 3-phosphate O-acyltransferase (n-C16:1) (EC 2.3.1.51), encoded by SSP_RS05310.
- CTP + 1,2-dihexadec-9-enoyl-sn-glycerol 3-phosphate <=> PPi + H+ + CDP-1,2-dihexadec-9-enoylglycerol in the cytosol. CDP-diacylglycerol synthetase (n-C16:1) (EC 2.7.7.41), encoded by SSP_RS07635.
- Glycerol-3-phosphate + CDP-1,2-dihexadec-9-enoylglycerol <=> CMP + Phosphatidylglycerophosphate dihexadec-9-enoyl in the cytosol. Phosphatidylglycerol synthase (n-C16:1) (EC 2.7.8.5), encoded by pgsA [SSP_RS07510].
- ATP + 1,2-Diacyl-sn-glycerol dihexadec-9-enoyl <=> ADP + 1,2-dihexadec-9-enoyl-sn-glycerol 3-phosphate in the cytosol. diacylglycerol kinase (n-C16:1) (EC 2.7.1.107), encoded by SSP_RS06040.
- H2O + 1-hexadec-9-enoyl-sn-glycerol 3-phosphate <=> 2 H+ + Glycerol-3-phosphate + hexadecenoate in the cytosol. Lysophospholipase L1 (2-acylglycerophosphotidate, n-C16:1) (periplasm) (EC 3.1.1.5), encoded by SSP_RS09495 and SSP_RS05135 and SSP_RS07395.
- 2 H+ + Glycerol-3-phosphate + Palmitoyl-ACP => ACP + 1-hexadecanoyl-sn-glycerol 3-phosphate in the cytosol. glycerol-3-phosphate acyltransferase (C16:0) (EC 2.3.1.15), encoded by plsY [SSP_RS07130] and plsX [SSP_RS07800].
- H+ + Palmitoyl-ACP + 1-hexadecanoyl-sn-glycerol 3-phosphate => ACP + 1,2-dihexadecanoyl-sn-glycerol 3-phosphate in the cytosol. 1-hexadecanoyl-sn-glycerol 3-phosphate O-acyltransferase (n-C16:0) (EC 2.3.1.51), encoded by SSP_RS05310.
- ATP + 1,2-Diacyl-sn-glycerol dihexadecanoyl <=> ADP + 1,2-dihexadecanoyl-sn-glycerol 3-phosphate in the cytosol. diacylglycerol kinase (n-C16:0) (EC 2.7.1.107), encoded by SSP_RS06040.
- CTP + 1,2-dihexadecanoyl-sn-glycerol 3-phosphate <=> PPi + H+ + CDP-1,2-dihexadecanoylglycerol in the cytosol. CDP-diacylglycerol synthetase (n-C16:0) (EC 2.7.7.41), encoded by SSP_RS07635.
- H2O + 1-Acyl-sn-glycero-3-phosphoglycerol hexadec-9-enoyl <=> H+ + Glycerophosphoglycerol + hexadecenoate in the cytosol. Lysophospholipase L1 (2-acylglycerophosphoglycerol, n-C16:1) (periplasm) (EC 3.1.1.5), encoded by SSP_RS09495 and SSP_RS05135 and SSP_RS07395.
- H2O + Glycerophosphoglycerol => H+ + Glycerol-3-phosphate + Glycerol in the cytosol. Glycerophosphodiester phosphodiesterase (Glycerophosphoglycerol) (EC 3.1.4.46), encoded by (SSP_RS08400 and SSP_RS05340 and SSP_RS00835) or SSP_RS09125.
- H2O + 2-Acyl-sn-glycero-3-phosphoglycerol dodecanoyl <=> H+ + ddca + Glycerophosphoglycerol in the cytosol. Lysophospholipase L2 (2-acylglycerophosphoglycerol, n-C12:0) (EC 3.1.1.5), encoded by SSP_RS09495 and SSP_RS05135 and SSP_RS07395.
- H2O + 1-Acyl-sn-glycero-3-phosphoethanolamine dodecanoyl <=> H+ + Glycerophosphoethanolamine + ddca in the cytosol. Lysophospholipase L1 (2-acylglycerophosphoethanolamine, n-C12:0) (periplasm) (EC 3.1.1.5), encoded by SSP_RS09495 and SSP_RS05135 and SSP_RS07395.
- H2O + 2-Acyl-sn-glycero-3-phosphoethanolamine octadec-11-enoyl <=> H+ + Glycerophosphoethanolamine + octadecenoate in the cytosol. Lysophospholipase L2 (2-acylglycerophosphoethanolamine, n-C18:1) (EC 3.1.1.5), encoded by SSP_RS09495 and SSP_RS05135 and SSP_RS07395.
- H2O + 2-Acyl-sn-glycero-3-phosphoethanolamine tetradecanoyl <=> H+ + Glycerophosphoethanolamine + Myristic acid in the cytosol. Lysophospholipase L2 (2-acylglycerophosphoethanolamine, n-C14:0) (EC 3.1.1.5), encoded by SSP_RS09495 and SSP_RS05135 and SSP_RS07395.
- H2O + 2-Acyl-sn-glycero-3-phosphoethanolamine (n-C18:0) <=> H+ + Glycerophosphoethanolamine + ocdca in the cytosol. Lysophospholipase L2 (2-acylglycerophosphoethanolamine, n-C18:0) (EC 3.1.1.5), encoded by SSP_RS09495 and SSP_RS05135 and SSP_RS07395.
- H2O + 1-Acyl-sn-glycero-3-phosphoethanolamine tetradecanoyl <=> H+ + Glycerophosphoethanolamine + Myristic acid in the cytosol. Lysophospholipase L1 (2-acylglycerophosphoethanolamine, n-C14:0) (periplasm) (EC 3.1.1.5), encoded by SSP_RS09495 and SSP_RS05135 and SSP_RS07395.
- H2O + Glycerophosphoethanolamine => H+ + Glycerol-3-phosphate + Aminoethanol in the cytosol. sn-Glycero-3-phosphoethanolamine glycerophosphohydrolase (EC 3.1.4.2, 3.1.4.46), encoded by (SSP_RS08400 and SSP_RS05340 and SSP_RS00835) or SSP_RS09125. KEGG R01470.
- H2O + 1-Acyl-sn-glycero-3-phosphoethanolamine hexadecanoyl <=> H+ + Palmitate + Glycerophosphoethanolamine in the cytosol. Lysophospholipase L1 (2-acylglycerophosphoethanolamine, n-C16:0) (periplasm) (EC 3.1.1.5), encoded by SSP_RS09495 and SSP_RS05135 and SSP_RS07395.
- H2O + 1-Acyl-sn-glycero-3-phosphoglycerol hexadecanoyl <=> H+ + Palmitate + Glycerophosphoglycerol in the cytosol. Lysophospholipase L1 (2-acylglycerophosphoglycerol, n-C16:0) (periplasm) (EC 3.1.1.5), encoded by SSP_RS09495 and SSP_RS05135 and SSP_RS07395.
- H2O + 2-Acyl-sn-glycero-3-phosphoglycerol hexadecanoyl <=> H+ + Palmitate + Glycerophosphoglycerol in the cytosol. Lysophospholipase L2 (2-acylglycerophosphoglycerol, n-C16:0) (EC 3.1.1.5), encoded by SSP_RS09495 and SSP_RS05135 and SSP_RS07395.
- H2O + 1-Acyl-sn-glycero-3-phosphoglycerol octadecanoyl <=> H+ + ocdca + Glycerophosphoglycerol in the cytosol. Lysophospholipase L1 (2-acylglycerophosphoglycerol, n-C18:0) (periplasm) (EC 3.1.1.5), encoded by SSP_RS09495 and SSP_RS05135 and SSP_RS07395.
- H2O + 2-Acyl-sn-glycero-3-phosphoglycerol octadecanoyl <=> H+ + ocdca + Glycerophosphoglycerol in the cytosol. Lysophospholipase L2 (2-acylglycerophosphoglycerol, n-C18:0) (EC 3.1.1.5), encoded by SSP_RS09495 and SSP_RS05135 and SSP_RS07395.
- H2O + 1-Acyl-sn-glycero-3-phosphoglycerol tetradec-7-enoyl <=> H+ + Glycerophosphoglycerol + tetradecenoate in the cytosol. Lysophospholipase L1 (2-acylglycerophosphoglycerol, n-C14:1) (periplasm) (EC 3.1.1.5), encoded by SSP_RS09495 and SSP_RS05135 and SSP_RS07395.
- H2O + 2-Acyl-sn-glycero-3-phosphoglycerol tetradecanoyl <=> H+ + Glycerophosphoglycerol + Myristic acid in the cytosol. Lysophospholipase L2 (2-acylglycerophosphoglycerol, n-C14:0) (EC 3.1.1.5), encoded by SSP_RS09495 and SSP_RS05135 and SSP_RS07395.
- H2O + 2-Acyl-sn-glycero-3-phosphoglycerol octadec-11-enoyl <=> H+ + Glycerophosphoglycerol + octadecenoate in the cytosol. Lysophospholipase L2 (2-acylglycerophosphoglycerol, n-C18:1) (EC 3.1.1.5), encoded by SSP_RS09495 and SSP_RS05135 and SSP_RS07395.
- H2O + 1-Acyl-sn-glycero-3-phosphoglycerol dodecanoyl <=> H+ + ddca + Glycerophosphoglycerol in the cytosol. Lysophospholipase L1 (2-acylglycerophosphoglycerol, n-C12:0) (periplasm) (EC 3.1.1.5), encoded by SSP_RS09495 and SSP_RS05135 and SSP_RS07395.
- H2O + 1-Acyl-sn-glycero-3-phosphoglycerol tetradecanoyl <=> H+ + Glycerophosphoglycerol + Myristic acid in the cytosol. Lysophospholipase L1 (2-acylglycerophosphoglycerol, n-C14:0) (periplasm) (EC 3.1.1.5), encoded by SSP_RS09495 and SSP_RS05135 and SSP_RS07395.
- H2O + 1-Acyl-sn-glycero-3-phosphoglycerol octadec-11-enoyl <=> H+ + Glycerophosphoglycerol + octadecenoate in the cytosol. Lysophospholipase L1 (2-acylglycerophosphoglycerol, n-C18:1) (periplasm) (EC 3.1.1.5), encoded by SSP_RS09495 and SSP_RS05135 and SSP_RS07395.
- H2O + 2-Acyl-sn-glycero-3-phosphoglycerol hexadec-9-enoyl <=> H+ + Glycerophosphoglycerol + hexadecenoate in the cytosol. Lysophospholipase L2 (2-acylglycerophosphoglycerol, n-C16:1) (EC 3.1.1.5), encoded by SSP_RS09495 and SSP_RS05135 and SSP_RS07395.
- H2O + 2-Acyl-sn-glycero-3-phosphoethanolamine hexadec-9-enoyl <=> H+ + Glycerophosphoethanolamine + hexadecenoate in the cytosol. Lysophospholipase L2 (2-acylglycerophosphoethanolamine, n-C16:1) (EC 3.1.1.5), encoded by SSP_RS09495 and SSP_RS05135 and SSP_RS07395.
- H2O + 1-Acyl-sn-glycero-3-phosphoethanolamine tetradec-7-enoyl <=> H+ + Glycerophosphoethanolamine + tetradecenoate in the cytosol. Lysophospholipase L1 (2-acylglycerophosphoethanolamine, n-C14:1) (periplasm) (EC 3.1.1.5), encoded by SSP_RS09495 and SSP_RS05135 and SSP_RS07395.
- H+ + Tetradecenoyl-ACP + 1-tetradec-7-enoyl-sn-glycerol 3-phosphate => ACP + 1,2-ditetradec-7-enoyl-sn-glycerol 3-phosphate in the cytosol. 1-tetradec-7-enoyl-sn-glycerol 3-phosphate O-acyltransferase (n-C14:1) (EC 2.3.1.51), encoded by SSP_RS05310.
- ATP + 1,2-Diacyl-sn-glycerol ditetradec-7-enoyl <=> ADP + 1,2-ditetradec-7-enoyl-sn-glycerol 3-phosphate in the cytosol. diacylglycerol kinase (n-C14:1) (EC 2.7.1.107), encoded by SSP_RS06040.
- CTP + 1,2-ditetradec-7-enoyl-sn-glycerol 3-phosphate <=> PPi + H+ + CDP-1,2-ditetradec-7-enoylglycerol in the cytosol. CDP-diacylglycerol synthetase (n-C14:1) (EC 2.7.7.41), encoded by SSP_RS07635.
- 2 H+ + Octadecanoyl-ACP + 1-octadecanoyl-sn-glycerol 3-phosphate => ACP + 1,2-dioctadecanoyl-sn-glycerol 3-phosphate in the cytosol. 1-octadecanoyl-sn-glycerol 3-phosphate O-acyltransferase (n-C18:0) (EC 2.3.1.51), encoded by SSP_RS05310.
- CTP + 1,2-dioctadecanoyl-sn-glycerol 3-phosphate <=> PPi + H+ + CDP-1,2-dioctadecanoylglycerol in the cytosol. CDP-diacylglycerol synthetase (n-C18:0) (EC 2.7.7.41), encoded by SSP_RS07635.
- L-Serine + CDP-1,2-dioctadecanoylglycerol => CMP + 2 H+ + phosphatidylserine dioctadecanoyl in the cytosol. Phosphatidylserine syntase (n-C18:0) (EC 2.7.8.8), no gene assigned.
- 2 H+ + phosphatidylserine dioctadecanoyl => CO2 + phosphatidylethanolamine dioctadecanoyl in the cytosol. Phosphatidylserine decarboxylase (n-C18:0) (EC 4.1.1.65), no gene assigned.
- ATP + 1,2-Diacyl-sn-glycerol dioctadecanoyl <=> ADP + 1,2-dioctadecanoyl-sn-glycerol 3-phosphate in the cytosol. diacylglycerol kinase (n-C18:0) (EC 2.7.1.107), encoded by SSP_RS06040.
- H2O + Glycerophosphocholine => H+ + Glycerol-3-phosphate + Choline in the cytosol. sn-Glycero-3-phosphocholine glycerophosphohydrolase (EC 3.1.4.2, 3.1.4.46), encoded by (SSP_RS08400 and SSP_RS05340 and SSP_RS00835) or SSP_RS09125. KEGG R01030.
- H2O + 2-Acyl-sn-glycero-3-phosphoglycerol tetradec-7-enoyl => H+ + Glycerophosphoglycerol + tetradecenoate in the cytosol. Lysophospholipase L2 (2-acylglycerophosphoglycerol, n-C14:1) (EC 3.1.1.5), encoded by SSP_RS09495 and SSP_RS05135 and SSP_RS07395.
- H2O + 2-Acyl-sn-glycero-3-phosphoethanolamine tetradec-7-enoyl => H+ + Glycerophosphoethanolamine + tetradecenoate in the cytosol. Lysophospholipase L2 (2-acylglycerophosphoethanolamine, n-C14:1) (EC 3.1.1.5), encoded by SSP_RS09495 and SSP_RS05135 and SSP_RS07395.
- H2O + H+ + L-2-Lysophosphatidylethanolamine => Glycerophosphoethanolamine + ocdca in the cytosol. Lysophospholipase L1 (2-acylglycerophosphoethanolamine, n-C18:0) (periplasm) (EC 3.1.1.5), encoded by SSP_RS09495 and SSP_RS05135 and SSP_RS07395.
- H2O + 2-tetradec-7-enoyl-sn-glycerol 3-phosphate => 2 H+ + Glycerol-3-phosphate + tetradecenoate in the cytosol. Lysophospholipase L2 (2-acylglycerophosphotidate, n-C14:1) (EC 3.1.1.5), encoded by SSP_RS09495 and SSP_RS05135 and SSP_RS07395.

Subsystem: Glycerophospholipid metabolism